KBase model GCF_000196315.1: Vitamin B6 metabolism
Organism: Croceibacter atlanticus HTCC2559
8 reactions and 7 genes.
The model file names no subsystems; reactions are grouped by the subsystem or pathway that their identifiers have in BiGG, VMH, KEGG or MetaCyc, so a group may be only a fragment of its pathway.

reaction | equation | compartment | EC | gene rule | PMID
rxn04070_c0: pyridoxine 5'-phosphate synthase | 1-deoxy-D-xylulose5-phosphate + 3-Amino-2-oxopropyl phosphate → 2 H2O + Phosphate + H+ + Pyridoxine phosphate | cytosol | 2.6.99.2 | CA2559_RS04360 | -
rxn00209_c0: Pyridoxine 5-phosphate:oxygen oxidoreductase (deaminating) | O2 + Pyridoxine phosphate → Pyridoxal phosphate + H2O2 | cytosol | 1.4.3.5 | pdxH [CA2559_RS11770] | -
rxn01331_c0: D-erythrose 4-phosphate:NAD+ oxidoreductase | H2O + NAD + D-Erythrose4-phosphate → NADH + 2 H+ + 4-Phosphoerythronate | cytosol | 1.2.1.72 | gap [CA2559_RS05145] and CA2559_RS12615 and gap [CA2559_RS07770] | -
rxn00208_c0: Pyridoxamine-5'-phosphate:oxygen oxidoreductase (deaminating) | H2O + O2 + Pyridoxamine phosphate → NH3 + Pyridoxal phosphate + H2O2 | cytosol | 1.4.3.5 | pdxH [CA2559_RS11770] | -
rxn03951_c0: NAD-dependent threonine 4-phosphate dehydrogenase | NAD + 4-(Phosphonooxy)-threonine ⇌ NADH + H+ + 2-Amino-3-oxo-4-phosphonooxybutyrate | cytosol | 1.1.1.262 | pdxA [CA2559_RS02345] | -
rxn03446_c0: O-Phospho-4-hydroxy-L-threonine phospho-lyase (adding water) | H2O + 4-(Phosphonooxy)-threonine → Phosphate + 4-Hydroxy-L-threonine | cytosol | 4.2.3.1 | thrC [CA2559_RS07395] | -
rxn03445_c0: O-Phospho-4-hydroxy-L-threonine:2-oxoglutarate aminotransferase | 2-Oxoglutarate + 4-(Phosphonooxy)-threonine ⇌ L-Glutamate + 2-Oxo-3-hydroxy-4-phosphobutanoate | cytosol | 2.6.1.52 | serC [CA2559_RS08600] | -
rxn05144_c0: Pyridoxal 5-phosphate synthase | L-Glutamine + Glyceraldehyde3-phosphate + D-Ribulose5-phosphate → 3 H2O + Phosphate + Pyridoxal phosphate + L-Glutamate + H+ | cytosol | - | - | -

Genes: CA2559_RS04360, gap, CA2559_RS12615, pdxH, pdxA, thrC, serC